A KEGG organism pathway
Organism: Helicobacter pylori UM299 (Prokaryotes > Bacteria > Campylobacterota > Helicobacter)
Genes are placed on KEGG's reference pathway by orthology. The organism may not use every step.

Reactions
2-Hydroxymuconate <=> gamma-Oxalocrotonate (R03966, EC 5.3.2.6). Catalysed by 4-oxalocrotonate tautomerase: K749_00960.
Acetoacetyl-CoA => Acetyl-CoA. 2 Acetyl-CoA <=> CoA + Acetoacetyl-CoA (R00238, EC 2.3.1.9). Catalysed by acetyl-CoA C-acetyltransferase: K749_02165.

Name of this pathway: Benzoate degradation - Helicobacter pylori UM299
KEGG pathway hpym00362
Class: Metabolism > Xenobiotics biodegradation and metabolism
